Sphingolipid metabolism in Bacillus cereus VDM006
Subsystem of AGORA2 Bacillus cereus VDM006, a genome-scale metabolic model of Bacillus cereus VDM006, version 2.01. It holds 4 reactions and 5 genes.

reaction | equation | compartment | EC | gene rule | PMID
AGAGGCERH: N-Acetyl-D-galactosaminyl-(N-acetylneuraminyl)-D-galactosyl-D-glucosylceramide Hydrolase | N-Acetyl-D-galactosaminyl-1,4-beta-N-acetylneuraminyl-2,3-alpha-D- galactosyl-1,4-beta-D-glucosylceramide + H2O ⇌ N-acetylneuraminate + GA2 | cytosol | - | KOW_RS17205 | -
DGALGCH: (N-Acetylneuraminyl)-D-galactosyl-D-glucosylceramide hydrolase | beta-D-Galactosyl-1,4-beta-D-glucosylceramide + N-acetylneuraminate ⇌ alpha-N-acetylneuraminosyl-(2->3)-beta-D-galactosyl-(1->4)-beta-D-glucosylceramide(1-) + H2O | cytosol | - | KOW_RS17205 | -
HMR_0795: Sphingomyelin Phosphodiesterase | H2O + sphingomyelin betaine → choline phosphate(1-) + N-acylsphingosine + H+ | cytosol | 3.1.4.12 | KOW_RS17975 or WP_016131839.1 or KOW_RS20835 or WP_016131969.1 | -
NEU21: Sialidase, Cytosol (Neu2) | N-acetylneuraminosyl-D-galactosyl-N-acetyl-D-galactosaminyl-(N-acetylneuraminosyl)-D-galactosyl-D-glucosylceramide dianion + H2O → N-acetylneuraminate + ganglioside GM1 | cytosol | - | KOW_RS17205 | -